One subsystem of Rhodoferax_mEmC_6_nex (diana-sz/community_ecms), a genome-scale metabolic model of an organism or community that the file does not name: 772 reactions (part 1 of 3).

1. Arbutin 6-phosphate glucohydrolase, EC 3.2.1.86
   Arbutin 6-phosphate + H2O -> D-Glucose 6-phosphate + Hydroquinone  (cytosol)

2. phosphoglucomutase, EC 5.4.2.2, 5.4.2.5, 5.4.2.8
   D-Glucose 1-phosphate <-> D-Glucose 6-phosphate  (cytosol)

3. alpha,alpha-trehalose-phosphate synthase (UDP-forming), EC 2.4.1.15
   D-Glucose 6-phosphate + UDPglucose -> H+ + Alpha,alpha'-Trehalose 6-phosphate + UDP C9H11N2O12P2  (cytosol)

4. trehalose-phosphatase, EC 3.1.3.12
   H2O + Alpha,alpha'-Trehalose 6-phosphate -> Phosphate + Trehalose  (cytosol)

5. Trehalose synthase
   Maltose <-> Trehalose  (cytosol)

6. UDP-N-acetyl-D-glucosamine 2-epimerase (Hydrolysis), EC 3.2.1.183, 5.1.3.14, 5.1.3.7
   H2O + UDP-N-acetyl-D-glucosamine <-> N-Acetyl-D-mannosamine + H+ + UDP C9H11N2O12P2  (cytosol)

7. nucleoside-diphosphate kinase (ATP:UDP), EC 2.7.4.6
   ATP C10H12N5O13P3 + UDP C9H11N2O12P2 <-> ADP C10H12N5O10P2 + UTP C9H11N2O15P3  (cytosol)

8. UTP-glucose-1-phosphate uridylyltransferase
   D-Glucose 1-phosphate + H+ + UTP C9H11N2O15P3 <-> Diphosphate + UDPglucose  (cytosol)

9. UDPglucose 4-epimerase, EC 5.1.3.2
   UDPglucose <-> UDPgalactose  (cytosol)

10. UDPglucose 6-dehydrogenase, EC 1.1.1.22
   H2O + 2 NAD+ + UDPglucose <-> 3 H+ + 2 NADH + UDP-D-glucuronate  (cytosol)

11. R.ferrireducens Biomass Equation
   0.00034 4-Hydroxy-benzyl alcohol + 0.02724 adphep-L,D + 0.524064 L-Alanyl-tRNA(Ala) + 0.300192 L-Arginyl-tRNA(Arg) + 0.244224 L-Asparaginyl-tRNA(Asn) + 0.244224 L-Aspartyl-tRNA(Asp) + 60.7413 ATP C10H12N5O13P3 + 0.01816 CDPethanolamine + 0.02724 CMP-3-deoxy-D-manno-octulosonate + 0.000345 CoA + 0.13132 CTP C9H12N3O14P3 + 0.091584 L-Cysteinyl-tRNA(Cys) + 0.026 DATP C10H12N5O12P3 + 0.026 DCTP C9H12N3O13P3 + 0.026 DGTP C10H12N5O13P3 + 0.026 DTTP C10H13N2O14P3 + 0.00069 FAD + 0.269664 L-Glutaminyl-tRNA(Gln) + 0.269664 L-Glutamyl-tRNA(Glu) + 0.1598 Glycogen C6H10O5 + 0.269664 Glycyl-tRNA(Gly) + 10.3861 GTP C10H12N5O14P3 + 70.7466 H2O + 3.4e-05 Heme O + 0.096672 L-Histidyl-tRNA(His) + 0.00102 4-hydroxy-5-methyl-3(2H)-furanone + 0.295104 L-Isoleucyl-tRNA(Ile) + 0.45792 L-Leucyl-tRNA(Leu) + 0.00908 KDO(2)-lipid (A) + 0.351072 L-Lysine-tRNA (Lys) + 0.157728 L-Methionyl-tRNA (Met) + 0.0022 NADH + 0.0017 NADPH + 0.02614 Peptidoglycan subunit of Escherichia coli + 0.188256 L-Phenylalanyl-tRNA(Phe) + 0.00256 plipid_Eco + 0.223872 L-Prolyl-tRNA(Pro) + 0.03527 Putrescine + 3.4e-05 Pyridoxal 5'-phosphate + 0.218784 L-Seryl-tRNA(Ser) + 0.00713 Spermidine + 0.05 5,6,7,8-Tetrahydrofolate + 0.00034 Thiamine diphosphate + 0.259488 L-Threonyl-tRNA(Thr) + 0.055968 L-Tryptophanyl-tRNA(Trp) + 0.142464 L-Tyrosyl-tRNA(Tyr) + 0.00034 ubq8h2 + 0.02116 UDPglucose + 0.144452 UTP C9H11N2O15P3 + 0.43248 L-Valyl-tRNA(Val) -> 60.5978 ADP C10H12N5O10P2 + 0.01816 CDP C9H12N3O11P2 + 0.02724 CMP + 10.176 GDP C10H12N5O11P2 + 75.9305 H+ + 70.7466 Phosphate + 0.7606 Diphosphate + 0.524064 TRNA(Ala) + 0.300192 TRNA(Arg) + 0.244224 TRNA Asn C10H17O10PR2 + 0.244224 TRNA(Asp) + 0.091584 TRNA(Cys) + 0.269664 TRNA(Gln) + 0.269664 TRNA (Glu) + 0.269664 TRNA(Gly) + 0.096672 TRNA(His) + 0.295104 TRNA(Ile) + 0.45792 TRNA(Leu) + 0.351072 TRNA(Lys) + 0.157728 TRNA(Met) + 0.188256 TRNA(Phe) + 0.223872 TRNA(Pro) + 0.218784 TRNA(Ser) + 0.259488 TRNA(Thr) + 0.055968 TRNA(Trp) + 0.142464 TRNA(Tyr) + 0.43248 TRNA(Val) + 0.01816 UDP C9H11N2O12P2  (cytosol)

12. cytidylate kinase (CMP), EC 2.7.4.14, 2.7.4.25
   ATP C10H12N5O13P3 + CMP <-> ADP C10H12N5O10P2 + CDP C9H12N3O11P2  (cytosol)

13. nucleoside-diphosphate kinase (ATP:CDP), EC 2.7.4.6
   ATP C10H12N5O13P3 + CDP C9H12N3O11P2 <-> ADP C10H12N5O10P2 + CTP C9H12N3O14P3  (cytosol)

14. 2-C-methyl-D-erythritol 4-phosphate cytidylyltransferase, EC 2.7.7.60
   2-C-methyl-D-erythritol 4-phosphate + CTP C9H12N3O14P3 + H+ -> 4-(cytidine 5'-diphospho)-2-C-methyl-D-erythritol + Diphosphate  (cytosol)

15. 4-(cytidine 5'-diphospho)-2-C-methyl-D-erythritol kinase, EC 2.7.1.148
   4-(cytidine 5'-diphospho)-2-C-methyl-D-erythritol + ATP C10H12N5O13P3 -> 2-phospho-4-(cytidine 5'-diphospho)-2-C-methyl-D-erythritol + ADP C10H12N5O10P2 + H+  (cytosol)

16. 2-C-methyl-D-erythritol 2,4-cyclodiphosphate synthase, EC 4.6.1.12
   2-phospho-4-(cytidine 5'-diphospho)-2-C-methyl-D-erythritol -> 2-C-methyl-D-erythritol 2,4-cyclodiphosphate + CMP  (cytosol)

17. 2C-methyl-D-erythritol 2,4 cyclodiphosphate dehydratase
   2-C-methyl-D-erythritol 2,4-cyclodiphosphate + NADH -> 1-hydroxy-2-methyl-2-(E)-butenyl 4-diphosphate + H2O + NAD+  (cytosol)

18. 1-hydroxy-2-methyl-2-(E)-butenyl 4-diphosphate reductase (dmpp), EC 1.17.1.2
   1-hydroxy-2-methyl-2-(E)-butenyl 4-diphosphate + H+ + NADH -> Dimethylallyl diphosphate + H2O + NAD+  (cytosol)

19. dimethylallyltranstransferase, EC 2.5.1.1
   Dimethylallyl diphosphate + Isopentenyl diphosphate -> Geranyl diphosphate + Diphosphate  (cytosol)

20. geranyltranstransferase, EC 2.5.1.10
   Geranyl diphosphate + Isopentenyl diphosphate -> Farnesyl diphosphate + Diphosphate  (cytosol)

21. Octaprenyl pyrophosphate synthase, EC 2.5.1.90
   Farnesyl diphosphate + 5 Isopentenyl diphosphate -> All-trans-Octaprenyl diphosphate + 5 Diphosphate  (cytosol)

22. 4-hydroxybenzoate octaprenyltransferase, EC 2.5.1.39
   4-Hydroxybenzoate + All-trans-Octaprenyl diphosphate -> 3-Octaprenyl-4-hydroxybenzoate + Diphosphate  (cytosol)

23. 3-octaprenyl-4-hydroxybenzoate carboxy-lyase, EC 4.1.1.98
   3-Octaprenyl-4-hydroxybenzoate + H+ -> 2-Octaprenylphenol + CO2  (cytosol)

24. 2-Octaprenylphenol hydroxylase
   2-Octaprenylphenol + 0.5 O2 -> 2-Octaprenyl-6-hydroxyphenol  (cytosol)

25. R04988, EC 2.1.1.222
   2-Octaprenyl-6-hydroxyphenol + S-Adenosyl-L-methionine -> 2-Octaprenyl-6-methoxyphenol + S-Adenosyl-L-homocysteine + H+  (cytosol)

26. 2-octaprenyl-6-methoxyphenol hydroxylase
   2-Octaprenyl-6-methoxyphenol + 0.5 O2 -> 2-Octaprenyl-6-methoxy-1,4-benzoquinol  (cytosol)

27. 2-Octaprenyl-6-methoxy-benzoquinol methylase, EC 2.1.1.201
   2-Octaprenyl-6-methoxy-1,4-benzoquinol + S-Adenosyl-L-methionine -> 2-Octaprenyl-3-methyl-6-methoxy- 1,4-benzoquinol + S-Adenosyl-L-homocysteine + H+  (cytosol)

28. 2-Octaprenyl-3-methyl-6-methoxy-1,4-benzoquinol hydroxylase
   2-Octaprenyl-3-methyl-6-methoxy- 1,4-benzoquinol + 0.5 O2 -> 2-Octaprenyl-3-methyl-5-hydroxy-6-methoxy-1,4-benzoquinol  (cytosol)

29. 3-Dimethylubiquinonol 3-methyltransferase, EC 2.1.1.64
   2-Octaprenyl-3-methyl-5-hydroxy-6-methoxy-1,4-benzoquinol + S-Adenosyl-L-methionine -> S-Adenosyl-L-homocysteine + H+ + ubq8h2  (cytosol)

30. adenosylhomocysteinase
   S-Adenosyl-L-homocysteine + H2O <-> Adenosine + hcys-L  (cytosol)

31. Adenosine deaminase, EC 3.5.4.4
   Adenosine + H2O + H+ -> Inosine + Ammonium  (cytosol)

32. adenosine kinase, EC 2.7.1.20, 2.7.1.74
   Adenosine + ATP C10H12N5O13P3 -> ADP C10H12N5O10P2 + AMP + H+  (cytosol)

33. O-Acetyl-L-homoserine acetate-lyase (adding methanethiol)
   O Acetyl L homoserine + Hydrogen sulfide <-> Acetate + hcys-L  (cytosol)

34. acetate kinase, EC 2.7.2.1, 2.7.2.15
   Acetate + ATP C10H12N5O13P3 <-> Acetyl phosphate + ADP C10H12N5O10P2  (cytosol)

35. acylphosphatase
   Acetyl phosphate + H2O -> Acetate + H+ + Phosphate  (cytosol)

36. acetyl-CoA synthetase, EC 6.2.1.1
   Acetate + ATP C10H12N5O13P3 + CoA -> Acetyl-CoA + AMP + Diphosphate  (cytosol)

37. Acetyl-CoA:L-homoserine O-acetyltransferase
   Acetyl-CoA + hom-L <-> O Acetyl L homoserine + CoA  (cytosol)

38. 2-isopropylmalate synthase, EC 2.3.3.13
   3-Methyl-2-oxobutanoate + Acetyl-CoA + H2O -> 3-Carboxy-3-hydroxy-4-methylpentanoate + CoA + H+  (cytosol)

39. 2-isopropylmalate hydratase, EC 4.2.1.33
   2-Isopropylmaleate + H2O <-> 3-Carboxy-3-hydroxy-4-methylpentanoate  (cytosol)

40. serine O-acetyltransferase, EC 2.3.1.30
   Acetyl-CoA + ser-L <-> O-Acetyl-L-serine + CoA  (cytosol)

41. cysteine synthase, EC 2.5.1.47, 2.5.1.65
   O-Acetyl-L-serine + Hydrogen sulfide -> Acetate + cys-L  (cytosol)

42. acetate transport in/out via proton symport
   Acetate [extracellular space] + H+ [extracellular space] <-> Acetate [cytosol] + H+ [cytosol]

43. O-succinylhomoserine lyase (L-cysteine), EC 2.5.1.48
   cys-L + O-Succinyl-L-homoserine -> cysth-L + H+ + Succinate  (cytosol)

44. cystathionine g-lyase, EC 4.4.1.1
   cysth-L + H2O -> 2-Oxobutanoate + cys-L + Ammonium  (cytosol)

45. 2-aceto-2-hydroxybutanoate synthase, EC 2.2.1.6
   2-Oxobutanoate + H+ + Pyruvate -> (S)-2-Aceto-2-hydroxybutanoate + CO2  (cytosol)

46. ketol-acid reductoisomerase (2-Acetolactate), EC 1.1.1.86
   (S)-2-Aceto-2-hydroxybutanoate + H+ + NADPH <-> (R)-2,3-Dihydroxy-3-methylpentanoate + NADP+  (cytosol)

47. Dihydroxy-acid dehydratase (2,3-dihydroxy-3-methylpentanoate), EC 4.2.1.9
   (R)-2,3-Dihydroxy-3-methylpentanoate -> (S)-3-Methyl-2-oxopentanoate + H2O  (cytosol)

48. 2-oxoisovalerate dehydrogenase (acylating; 3-methyl-2-oxopentanoate), EC 1.2.1, 1.2.1.25
   (S)-3-Methyl-2-oxopentanoate + CoA + NAD+ -> 2-Methylbutanoyl-CoA + CO2 + NADH  (cytosol)

49. acyl-CoA dehydrogenase (2-methylbutnoyl-CoA), EC 1.3.99.2
   2 2-Methylbutanoyl-CoA + O2 -> 2 Trans-2-Methylbut-2-enoyl-CoA + 2 H2O  (cytosol)

50. isoleucine transaminase, EC 2.6.1.42
   2-Oxoglutarate + ile-L <-> (S)-3-Methyl-2-oxopentanoate + glu-L  (cytosol)

51. L-alanine transaminase, EC 2.6.1.2
   2-Oxoglutarate + ala-L <-> glu-L + Pyruvate  (cytosol)

52. acetylornithine transaminase, EC 2.6.1.11
   N2-Acetyl-L-ornithine + 2-Oxoglutarate <-> N-Acetyl-L-glutamate 5-semialdehyde + glu-L  (cytosol)

53. N-acetyl-g-glutamyl-phosphate reductase, EC 1.2.1.38
   N-Acetyl-L-glutamate 5-semialdehyde + NADP+ + Phosphate <-> N-Acetyl-L-glutamyl 5-phosphate + H+ + NADPH  (cytosol)

54. aspartate transaminase
   2-Oxoglutarate + asp-L <-> glu-L + Oxaloacetate  (cytosol)

55. glutamate 5-kinase, EC 2.7.2.11
   ATP C10H12N5O13P3 + glu-L -> ADP C10H12N5O10P2 + L-Glutamate 5-phosphate  (cytosol)

56. glutamate-5-semialdehyde dehydrogenase, EC 1.2.1.41
   L-Glutamate 5-phosphate + H+ + NADPH -> L-Glutamate 5-semialdehyde + NADP+ + Phosphate  (cytosol)

57. L-glutamate 5-semialdehyde dehydratase (spontaneous)
   L-Glutamate 5-semialdehyde <-> 1-Pyrroline-5-carboxylate + H2O + H+  (cytosol)

58. pyrroline-5-carboxylate reductase
   1-Pyrroline-5-carboxylate + 2 H+ + NADPH -> NADP+ + pro-L  (cytosol)

59. proline oxidase
   FAD + pro-L -> 1-Pyrroline-5-carboxylate + FADH2 + H+  (cytosol)

60. 1-pyrroline-5-carboxylate dehydrogenase, EC 1.2.1.88, 1.5.1.12
   1-Pyrroline-5-carboxylate + 2 H2O + NAD+ -> glu-L + H+ + NADH  (cytosol)

61. glutamate racemase, EC 5.1.1.3
   glu-D <-> glu-L  (cytosol)

62. histidinol-phosphate transaminase, EC 2.6.1.9
   glu-L + 3-(Imidazol-4-yl)-2-oxopropyl phosphate -> 2-Oxoglutarate + H+ + L-Histidinol phosphate  (cytosol)

63. saccharopine dehydrogenase (NAD, L-lysine forming), EC 1.5.1.7
   Lsacchrp + H2O + NAD+ <-> 2-Oxoglutarate + H+ + lys-L + NADH  (cytosol)

64. succinyldiaminopimelate transaminase, EC 2.6.1.17
   2-Oxoglutarate + N-Succinyl-LL-2,6-diaminoheptanedioate <-> glu-L + N-Succinyl-2-L-amino-6-oxoheptanedioate  (cytosol)

65. ornithine transacetylase, EC 2.3.1.35
   N2-Acetyl-L-ornithine + glu-L <-> N-Acetyl-L-glutamate + orn-L  (cytosol)

66. acetylglutamate kinase, EC 2.7.2.8
   N-Acetyl-L-glutamate + ATP C10H12N5O13P3 -> N-Acetyl-L-glutamyl 5-phosphate + ADP C10H12N5O10P2  (cytosol)

67. ornithine carbamoyltransferase, EC 2.1.3.3
   Carbamoyl phosphate + orn-L <-> citr-L + H+ + Phosphate  (cytosol)

68. argininosuccinate synthase, EC 6.3.4.5
   asp-L + ATP C10H12N5O13P3 + citr-L -> AMP + N(omega)-(L-Arginino)succinate + H+ + Diphosphate  (cytosol)

69. argininosuccinate lyase, EC 4.3.2.1
   N(omega)-(L-Arginino)succinate <-> arg-L + Fumarate  (cytosol)

70. Arginyl-tRNA synthetase, EC 6.1.1.19
   arg-L + ATP C10H12N5O13P3 + TRNA(Arg) -> AMP + L-Arginyl-tRNA(Arg) + Diphosphate  (cytosol)

71. arginase, EC 3.5.3.1
   arg-L + H2O -> orn-L + Urea  (cytosol)

72. urease
   H2O + 2 H+ + Urea -> CO2 + 2 Ammonium  (cytosol)

73. arginine decarboxylase, EC 4.1.1.19
   arg-L + H+ -> Agmatine + CO2  (cytosol)

74. agmatinase, EC 3.5.3.11
   Agmatine + H2O -> Putrescine + Urea  (cytosol)

75. gammaglutamyl putrescine synthetase
   ATP C10H12N5O13P3 + glu-L + Putrescine -> ADP C10H12N5O10P2 + ggluptrc + H+ + Phosphate  (cytosol)

76. gammaglutamyl putrescine oxidase
   ggluptrc + H2O + O2 -> ggluaba + Hydrogen peroxide + Ammonium  (cytosol)

77. gammaglutamyl-gamma-aminobutyraldehyde dehydrogenase
   ggluaba + H2O + NADP+ -> ggluabt + 2 H+ + NADPH  (cytosol)

78. gammaglutamyl-gamma-aminobutyrate hydrolase
   ggluabt + H2O -> 4-Aminobutanoate + glu-L  (cytosol)

79. 4-aminobutyrate transaminase, EC 2.6.1.19
   4-Aminobutanoate + 2-Oxoglutarate -> glu-L + Succinic semialdehyde  (cytosol)

80. N-acetylglutamate synthase, EC 2.3.1.1
   Acetyl-CoA + glu-L -> N-Acetyl-L-glutamate + CoA + H+  (cytosol)

81. 2-keto-4-methylthiobutyrate transamination, EC 2.6.1.5, 2.6.1.57
   2-keto-4-methylthiobutyrate + glu-L -> 2-Oxoglutarate + met-L  (cytosol)

82. 2-oxoglutarate dehydrogenase
   2-Oxoglutarate + CoA + NAD+ -> CO2 + NADH + Succinyl-CoA  (cytosol)

83. Methylmalonyl-CoA mutase, EC 5.4.99.2
   Succinyl-CoA -> (R)-Methylmalonyl-CoA  (cytosol)

84. methylmalonyl-CoA epimerase, EC 5.1.99.1
   (R)-Methylmalonyl-CoA <-> (S)-Methylmalonyl-CoA  (cytosol)

85. methylmalonyl-CoA mutase
   (R)-Methylmalonyl-CoA -> Succinyl-CoA  (cytosol)

86. benzylsuccinate CoA-transferase, EC 2.8.3.15
   Benzylsuccinate + Succinyl-CoA <-> Benzylsuccinyl-CoA + Succinate  (cytosol)

87. benzylsuccinyl-CoA dehydrogenase
   Benzylsuccinyl-CoA + FAD <-> FADH2 + E-Phenylitaconyl-CoA  (cytosol)

88. Propanoyl-CoA: succinate CoA-transferase, EC 2.8.3.1
   Propanoyl-CoA + Succinate -> Propionate (n-C3:0) + Succinyl-CoA  (cytosol)

89. acetate-CoA ligase (ADP-forming), EC 6.2.1.13
   ATP C10H12N5O13P3 + CoA + Propionate (n-C3:0) -> ADP C10H12N5O10P2 + Phosphate + Propanoyl-CoA  (cytosol)

90. Phosphate acetyltransferase, EC 2.3.1.222, 2.3.1.8
   Phosphate + Propanoyl-CoA -> CoA + Propanoyl phosphate  (cytosol)

91. Propionate kinase
   ADP C10H12N5O10P2 + Propanoyl phosphate <-> ATP C10H12N5O13P3 + Propionate (n-C3:0)  (cytosol)

92. acetyl-CoA synthase (propionate), EC 6.2.1.17
   ATP C10H12N5O13P3 + CoA + Propionate (n-C3:0) -> AMP + Propanoyl-CoA + Diphosphate  (cytosol)

93. Propionyl-CoA carboxylase, EC 6.4.1.3
   ATP C10H12N5O13P3 + Bicarbonate + Propanoyl-CoA -> ADP C10H12N5O10P2 + H+ + (S)-Methylmalonyl-CoA + Phosphate  (cytosol)

94. acetyl-CoA C-acyltransferase (2-Methyl-3-acetoacetyl-CoA)
   2-Methyl-3-acetoacetyl-CoA + CoA <-> Acetyl-CoA + Propanoyl-CoA  (cytosol)

95. malate synthase, EC 2.3.3.9
   Acetyl-CoA + Glyoxylate + H2O -> CoA + H+ + mal-L  (cytosol)

96. malic enzyme (NADP), EC 1.1.1.40
   mal-L + NADP+ -> CO2 + NADPH + Pyruvate  (cytosol)

97. 4-hydroxy-4-methyl-2-oxoglutarate aldolase
   4choa <-> Oxaloacetate + Pyruvate  (cytosol)

98. citrate synthase, EC 2.3.3.1, 2.3.3.16, 2.3.3.3
   Acetyl-CoA + H2O + Oxaloacetate -> Citrate + CoA + H+  (cytosol)

99. aconitase, EC 4.2.1.3
   Citrate <-> Isocitrate  (cytosol)

100. Isocitrate lyase, EC 4.1.3.1
   Isocitrate -> Glyoxylate + Succinate  (cytosol)

101. glyoxalate carboligase, EC 4.1.1.47
   2 Glyoxylate + H+ -> 2 Hydroxy 3 oxopropanoate + CO2  (cytosol)

102. 2-hydroxy-3-oxopropionate reductase (NAD), EC 1.1.1, 1.1.1.60
   (R)-Glycerate + NAD+ <-> 2 Hydroxy 3 oxopropanoate + H+ + NADH  (cytosol)

103. Glycolate dehydrogenase (NAD), EC 1.1.1.26, 1.1.1.29, 1.1.1.79
   Glyoxylate + H+ + NADH -> Glycolate + NAD+  (cytosol)

104. Glycolate oxidase
   Glycolate + ubq8 -> Glyoxylate + ubq8h2  (cytosol)

105. Glycolate dehydrogenase (NADP), EC 1.1.1.79
   Glyoxylate + H+ + NADPH -> Glycolate + NADP+  (cytosol)

106. Glycolate oxidase
   Glycolate + Menaquinone 8 -> Glyoxylate + Menaquinol 8  (cytosol)

107. Nitrate reductase (Menaquinol-8)
   2 H+ [cytosol] + Menaquinol 8 [cytosol] + Nitrate [cytosol] -> H2O [cytosol] + 2 H+ [extracellular space] + Menaquinone 8 [cytosol] + Nitrite [cytosol]

108. L-aspartate oxidase
   asp-L + Menaquinone 8 -> H+ + Iminoaspartate + Menaquinol 8  (cytosol)

109. quinolinate synthase, EC 2.5.1.72
   Dihydroxyacetone phosphate + Iminoaspartate -> 2 H2O + Phosphate + Quinolinate  (cytosol)

110. nicotinate-nucleotide diphosphorylase (carboxylating), EC 2.4.2.19
   2 H+ + 5-Phospho-alpha-D-ribose 1-diphosphate + Quinolinate -> CO2 + Nicotinate D-ribonucleotide + Diphosphate  (cytosol)

111. nicotinate-nucleotide adenylyltransferase
   ATP C10H12N5O13P3 + H+ + Nicotinate D-ribonucleotide -> Deamino-NAD+ + Diphosphate  (cytosol)

112. NAD synthase (nh4), EC 6.3.1.5, 6.3.5.1
   ATP C10H12N5O13P3 + Deamino-NAD+ + Ammonium -> AMP + H+ + NAD+ + Diphosphate  (cytosol)

113. nicotinate-nucleotide-dimethylbenzimidazole phosphoribosyltransferase, EC 2.4.2.21
   5,6-Dimethylbenzimidazole + Nicotinate D-ribonucleotide -> N1-(5-Phospho-alpha-D-ribosyl)-5,6-dimethylbenzimidazole + H+ + Nicotinate  (cytosol)

114. alpha-ribazole-5-phosphatase
   N1-(5-Phospho-alpha-D-ribosyl)-5,6-dimethylbenzimidazole + H2O -> Phosphate + N1-(alpha-D-ribosyl)-5,6-dimethylbenzimidazole  (cytosol)

115. cobalamin-5'-phosphate synthase
   adgcoba + N1-(alpha-D-ribosyl)-5,6-dimethylbenzimidazole -> cobamcoa + GMP + H+  (cytosol)

116. cob(I)alamin adenosyltransferase, EC 2.5.1.17
   ATP C10H12N5O13P3 + Cob(I)alamin + H2O <-> cobamcoa + Phosphate + Diphosphate  (cytosol)

117. guanylate kinase (GMP:ATP), EC 2.7.4.8
   ATP C10H12N5O13P3 + GMP <-> ADP C10H12N5O10P2 + GDP C10H12N5O11P2  (cytosol)

118. GMP reductase, EC 1.7.1.7
   GMP + 2 H+ + NADPH -> IMP + NADP+ + Ammonium  (cytosol)

119. IMP cyclohydrolase, EC 2.1.2.3, 3.5.4.10
   H2O + IMP <-> 5-Formamido-1-(5-phospho-D-ribosyl)imidazole-4-carboxamide  (cytosol)

120. phosphoribosylaminoimidazolecarboxamide formyltransferase, EC 2.1.2.3
   10-Formyltetrahydrofolate + 5-Amino-1-(5-Phospho-D-ribosyl)imidazole-4-carboxamide <-> 5-Formamido-1-(5-phospho-D-ribosyl)imidazole-4-carboxamide + 5,6,7,8-Tetrahydrofolate  (cytosol)

121. glycine cleavage system, EC 1.4.4.2, 1.8.1.4, 2.1.2.10
   Glycine + NAD+ + 5,6,7,8-Tetrahydrofolate -> CO2 + 5,10-Methylenetetrahydrofolate + NADH + Ammonium  (cytosol)

122. 3-methyl-2-oxobutanoate hydroxymethyltransferase, EC 2.1.2.11
   3-Methyl-2-oxobutanoate + H2O + 5,10-Methylenetetrahydrofolate -> 2-Dehydropantoate + 5,6,7,8-Tetrahydrofolate  (cytosol)

123. 2-dehydropantoate 2-reductase, EC 1.1.1.169
   2-Dehydropantoate + H+ + NADPH -> NADP+ + (R)-Pantoate  (cytosol)

124. pantothenate synthase, EC 6.3.2.1
   ala-B + ATP C10H12N5O13P3 + (R)-Pantoate -> AMP + H+ + (R)-Pantothenate + Diphosphate  (cytosol)

125. pantothenate kinase, EC 2.7.1.33
   ATP C10H12N5O13P3 + (R)-Pantothenate -> D-4'-Phosphopantothenate + ADP C10H12N5O10P2 + H+  (cytosol)

126. phosphopantothenate-cysteine ligase, EC 6.3.2.5
   D-4'-Phosphopantothenate + CTP C9H12N3O14P3 + cys-L -> N-((R)-4-Phosphopantothenoyl)-L-cysteine + CMP + H+ + Diphosphate  (cytosol)

127. phosphopantothenoylcysteine decarboxylase, EC 4.1.1.36
   N-((R)-4-Phosphopantothenoyl)-L-cysteine + H+ -> CO2 + Pantetheine 4'-phosphate  (cytosol)

128. pantetheine-phosphate adenylyltransferase, EC 2.7.7.3
   ATP C10H12N5O13P3 + H+ + Pantetheine 4'-phosphate -> Dephospho-CoA + Diphosphate  (cytosol)

129. dephospho-CoA kinase, EC 2.7.1.24
   ATP C10H12N5O13P3 + Dephospho-CoA -> ADP C10H12N5O10P2 + CoA + H+  (cytosol)

130. glycine hydroxymethyltransferase
   ser-L + 5,6,7,8-Tetrahydrofolate -> Glycine + H2O + 5,10-Methylenetetrahydrofolate  (cytosol)

131. glutathione synthase, EC 6.3.2.3
   ATP C10H12N5O13P3 + Gamma-L-Glutamyl-L-cysteine + Glycine -> ADP C10H12N5O10P2 + Reduced glutathione + H+ + Phosphate  (cytosol)

132. glutathione-disulfide reductase
   2 Reduced glutathione + NADP+ <-> Oxidized glutathione + H+ + NADPH  (cytosol)

133. glutathione peridoxase
   2 Reduced glutathione + Hydrogen peroxide <-> Oxidized glutathione + 2 H2O  (cytosol)

134. lactoylglutathione lyase, EC 4.4.1.5
   Reduced glutathione + Methylglyoxal -> (R)-S-Lactoylglutathione  (cytosol)

135. hydroxyacylglutathione hydrolase, EC 3.1.2.6
   H2O + (R)-S-Lactoylglutathione -> Reduced glutathione + H+ + lac-D  (cytosol)

136. Glycyl-tRNA synthetase, EC 6.1.1.14
   ATP C10H12N5O13P3 + Glycine + TRNA(Gly) -> AMP + Glycyl-tRNA(Gly) + Diphosphate  (cytosol)

137. phosphoribosylglycinamide synthetase
   ATP C10H12N5O13P3 + Glycine + 5-Phospho-beta-D-ribosylamine -> ADP C10H12N5O10P2 + N1-(5-Phospho-D-ribosyl)glycinamide + H+ + Phosphate  (cytosol)

138. phosphoribosylglycinamide formyltransferase, EC 2.1.2.2
   10-Formyltetrahydrofolate + N1-(5-Phospho-D-ribosyl)glycinamide <-> N2-Formyl-N1-(5-phospho-D-ribosyl)glycinamide + H+ + 5,6,7,8-Tetrahydrofolate  (cytosol)

139. phosphoribosylformylglycinamidine synthase, EC 6.3.5.3
   ATP C10H12N5O13P3 + N2-Formyl-N1-(5-phospho-D-ribosyl)glycinamide + gln-L + H2O -> ADP C10H12N5O10P2 + 2-(Formamido)-N1-(5-phospho-D-ribosyl)acetamidine + glu-L + 2 H+ + Phosphate  (cytosol)

140. phosphoribosylaminoimidazole synthetase, EC 6.3.3.1
   ATP C10H12N5O13P3 + 2-(Formamido)-N1-(5-phospho-D-ribosyl)acetamidine -> ADP C10H12N5O10P2 + 5-amino-1-(5-phospho-D-ribosyl)imidazole + H+ + Phosphate  (cytosol)

141. 4-amino-2-methyl-5-phosphomethylpyrimidine synthetase
   5-amino-1-(5-phospho-D-ribosyl)imidazole + H2O -> 4-Amino-2-methyl-5-phosphomethylpyrimidine + 2 Formate + 4 H+  (cytosol)

142. phosphomethylpyrimidine kinase, EC 2.7.4.7
   4-Amino-2-methyl-5-phosphomethylpyrimidine + ATP C10H12N5O13P3 -> 2-Methyl-4-amino-5-hydroxymethylpyrimidine diphosphate + ADP C10H12N5O10P2  (cytosol)

143. thiamine-phosphate diphosphorylase, EC 2.5.1.3
   2-Methyl-4-amino-5-hydroxymethylpyrimidine diphosphate + 4-Methyl-5-(2-phosphoethyl)-thiazole + H+ -> Diphosphate + Thiamin monophosphate  (cytosol)

144. thiamine-phosphate kinase
   ATP C10H12N5O13P3 + Thiamin monophosphate <-> ADP C10H12N5O10P2 + Thiamine diphosphate  (cytosol)

145. formate dehydrogenase, EC 1.2.1.2
   Formate + NAD+ -> CO2 + NADH  (cytosol)

146. Phosphoribosylglycinamide formyltransferase 2, EC 2.1.2, 2.1.2.-
   ATP C10H12N5O13P3 + Formate + N1-(5-Phospho-D-ribosyl)glycinamide -> ADP C10H12N5O10P2 + N2-Formyl-N1-(5-phospho-D-ribosyl)glycinamide + H+ + Phosphate  (cytosol)

147. phosphoribosylaminoimidazole carboxylase (ATP-dependent)
   5-amino-1-(5-phospho-D-ribosyl)imidazole + ATP C10H12N5O13P3 + CO2 + H2O -> 5-amino-1-(5-phospho-D-ribosyl)imidazole-4-carboxylate + ADP C10H12N5O10P2 + 2 H+ + Phosphate  (cytosol)

148. phosphoribosylaminoimidazolesuccinocarboxamide synthase
   5-amino-1-(5-phospho-D-ribosyl)imidazole-4-carboxylate + asp-L + ATP C10H12N5O13P3 <-> (S)-2-[5-Amino-1-(5-phospho-D-ribosyl)imidazole-4-carboxamido]succinate + ADP C10H12N5O10P2 + H+ + Phosphate  (cytosol)

149. adenylosuccinate lyase, EC 4.3.2.2
   (S)-2-[5-Amino-1-(5-phospho-D-ribosyl)imidazole-4-carboxamido]succinate <-> 5-Amino-1-(5-Phospho-D-ribosyl)imidazole-4-carboxamide + Fumarate  (cytosol)

150. succinate dehydrogenase, EC 1.3.5.1
   FAD + Succinate <-> FADH2 + Fumarate  (cytosol)

151. fumarase, EC 4.2.1.2
   Fumarate + H2O <-> mal-L  (cytosol)

152. malate dehydrogenase, EC 1.1.1.299, 1.1.1.37
   mal-L + NAD+ <-> H+ + NADH + Oxaloacetate  (cytosol)

153. malate/sodium symporter
   mal-L [extracellular space] + Sodium [extracellular space] <-> mal-L [cytosol] + Sodium [cytosol]

154. L-aspartate oxidase, EC 1.5.99
   asp-L + Fumarate -> H+ + Iminoaspartate + Succinate  (cytosol)

155. 3-oxoacid CoA-transferase (Succinyl-CoA: acetoacetate)
   Acetoacetate + Succinyl-CoA <-> Acetoacetyl-CoA + Succinate  (cytosol)

156. 3-hydroxyacyl-CoA dehydrogenase (acetoacetyl-CoA)
   Acetoacetyl-CoA + H+ + NADPH <-> 3hbacoa + NADP+  (cytosol)

157. 3-hydroxyacyl-CoA dehydrogenase (acetoacetyl-CoA), EC 1.1.1.35
   Acetoacetyl-CoA + H+ + NADH <-> S 3 Hydroxybutyryl CoA C25H38N7O18P3S + NAD+  (cytosol)

158. 3-hydroxyacyl-CoA dehydratase (3-hydroxybutanoyl-CoA), EC 4.2.1.150, 4.2.1.17, 4.2.1.55
   S 3 Hydroxybutyryl CoA C25H38N7O18P3S <-> Crotonoyl-CoA + H2O  (cytosol)

159. acyl-CoA dehydrogenase (butanoyl-CoA), EC 1.3.1.44, 1.3.1.9, 1.3.99.2
   Crotonoyl-CoA + H+ + NADH <-> Butanoyl-CoA + NAD+  (cytosol)

160. phosphate butyryltransferase, EC 2.3.1.19
   Butanoyl-CoA + Phosphate <-> Butanoyl phosphate + CoA  (cytosol)

161. acetyl-CoA C-acyltransferase (butanoyl-CoA), EC 2.3.1.16, 2.3.1.9
   Acetyl-CoA + Butanoyl-CoA <-> 3-Oxohexanoyl-CoA + CoA  (cytosol)

162. 3-hydroxyacyl-CoA dehydrogenase (3-oxohexanoyl-CoA), EC 1.1.1.211, 1.1.1.35
   3-Oxohexanoyl-CoA + H+ + NADH <-> (S)-3-Hydroxyhexanoyl-CoA + NAD+  (cytosol)

163. 3-hydroxyacyl-CoA dehydratase (3-hydroxyhexanoyl-CoA), EC 4.2.1.17, 4.2.1.74
   (S)-3-Hydroxyhexanoyl-CoA <-> H2O + Trans-Hex-2-enoyl-CoA  (cytosol)

164. acyl-CoA dehydrogenase (hexanoyl-CoA), EC 1.3.1.44
   H+ + Trans-Hex-2-enoyl-CoA + NADH <-> Hexanoyl-CoA (n-C6:0CoA) + NAD+  (cytosol)

165. acetyl-CoA C-acyltransferase (hexanoyl-CoA), EC 2.3.1.9
   Acetyl-CoA + Hexanoyl-CoA (n-C6:0CoA) <-> 3-Oxooctanoyl-CoA + CoA  (cytosol)

166. 3-hydroxyacyl-CoA dehydrogenase (3-oxooctanoyl-CoA), EC 1.1.1.211, 1.1.1.35
   3-Oxooctanoyl-CoA + H+ + NADH <-> (S)-3-Hydroxyoctanoyl-CoA + NAD+  (cytosol)

167. 3-hydroxyacyl-CoA dehydratase (3-hydroxyoctanoyl-CoA), EC 4.2.1.17, 4.2.1.74
   (S)-3-Hydroxyoctanoyl-CoA <-> H2O + Trans-Oct-2-enoyl-CoA  (cytosol)

168. acyl-CoA dehydrogenase (octanoyl-CoA), EC 1.3.99.3
   NAD+ + Octanoyl-CoA (n-C8:0CoA) <-> H+ + NADH + Trans-Oct-2-enoyl-CoA  (cytosol)

169. acetyl-CoA C-acetyltransferase, EC 2.3.1.9
   2 Acetyl-CoA <-> Acetoacetyl-CoA + CoA  (cytosol)

170. succinyl-CoA synthetase (ADP-forming), EC 6.2.1.5
   ATP C10H12N5O13P3 + CoA + Succinate <-> ADP C10H12N5O10P2 + Phosphate + Succinyl-CoA  (cytosol)

171. acetyl-CoA C-acyltransferase (3-Oxoadipyl-CoA)
   CoA + 3-Oxoadipyl-CoA <-> Acetyl-CoA + Succinyl-CoA  (cytosol)

172. oxopimelylcoa:glutarylcoa acyltransferase, EC 2.3.1, 2.3.1.16
   3-Oxopimeloyl-CoA + CoA <-> Acetyl-CoA + Glutaryl-CoA mitochondria  (cytosol)

173. glucosamine-1-phosphate N-acetyltransferase, EC 2.3.1.157, 2.3.1.4
   Acetyl-CoA + D-Glucosamine 1-phosphate -> N-Acetyl-D-glucosamine 1-phosphate + CoA + H+  (cytosol)

174. UDP-N-acetylglucosamine diphosphorylase, EC 2.7.7.23
   N-Acetyl-D-glucosamine 1-phosphate + H+ + UTP C9H11N2O15P3 -> Diphosphate + UDP-N-acetyl-D-glucosamine  (cytosol)

175. UDP-N-acetylglucosamine acyltransferase, EC 2.3.1.129
   3R 3 Hydroxytetradecanoyl acyl carrier protein C14H27O2X + UDP-N-acetyl-D-glucosamine <-> ACP + UDP-3-O-(3-hydroxytetradecanoyl)-N-acetylglucosamine  (cytosol)

176. acyl-[acyl-carrier-protein] synthetase  (n-C16:0), EC 6.2.1.20
   ACP + ATP C10H12N5O13P3 + Hexadecanoate (n-C16:0) -> AMP + Palmitoyl-ACP (n-C16:0ACP) + Diphosphate  (cytosol)

177. Phosphatidic acid synthase (Ecoli)
   Glycerol 3-phosphate + 0.322 Cis-hexadec-9-enoyl-[acyl-carrier protein] (n-C16:1) + 0.208 Myristoyl-ACP (n-C14:0ACP) + 0.373 Cis-octadec-11-enoyl-[acyl-carrier protein] (n-C18:1) + 0.982 Palmitoyl-ACP (n-C16:0ACP) + 0.115 Cis-tetradec-7-enoyl-[acyl-carrier protein] (n-C14:1) -> 2 ACP + 0.02 Phosphatidate (E.coli)  (cytosol)

178. Acetyl-CoA ACP transacylase, EC 2.3.1.-, 2.3.1.179, 2.3.1.180
   ACP + Acetyl-CoA <-> Acetyl-ACP + CoA  (cytosol)

179. Malonyl-CoA-ACP transacylase, EC 2.3.1.-, 2.3.1.0, 2.3.1.39
   ACP + Malonyl CoA <-> CoA + Malonyl-[acyl-carrier protein]  (cytosol)

180. Fatty acid biosynthesis (n-C12:0)
   Acetoacetyl-ACP + 14 H+ + 4 Malonyl-[acyl-carrier protein] + 10 NADPH -> 4 ACP + 4 CO2 + Dodecanoyl-ACP (n-C12:0ACP) + 5 H2O + 10 NADP+  (cytosol)

181. Endotoxin Synthesis (lauroyl transferase), EC 2.3.1.241
   Dodecanoyl-ACP (n-C12:0ACP) + KDO(2)-lipid IV(A) -> ACP + KDO(2)-lipid IV(A) with laurate  (cytosol)

182. Endotoxin Synthesis (myristoyl transferase), EC 2.3.1.243
   KDO(2)-lipid IV(A) with laurate + Myristoyl-ACP (n-C14:0ACP) -> ACP + KDO(2)-lipid (A)  (cytosol)

183. 4-amino-4-deoxy-L-arabinose transferase
   2 ara4n-L + 2 H+ + KDO(2)-lipid (A) -> ara4n-lipa + 2 H2O  (cytosol)

184. 3-hydroxy-myristoyl-ACP synthesis
   Dodecanoyl-ACP (n-C12:0ACP) + 2 H+ + Malonyl-[acyl-carrier protein] + NADPH -> 3R 3 Hydroxytetradecanoyl acyl carrier protein C14H27O2X + ACP + CO2 + NADP+  (cytosol)

185. UDP-3-O-(3-hydroxymyristoyl)glucosamine acyltransferase, EC 2.3.1.191
   3R 3 Hydroxytetradecanoyl acyl carrier protein C14H27O2X + UDP-3-O-(3-hydroxytetradecanoyl)-D-glucosamine -> ACP + H+ + UDP-2,3-bis(3-hydroxytetradecanoyl)glucosamine  (cytosol)

186. Lipid A disaccaride synthase, EC 2.4.1.182
   2,3-Bis(3-hydroxytetradecanoyl)-beta-D-glucosaminyl 1-phosphate + UDP-2,3-bis(3-hydroxytetradecanoyl)glucosamine -> H+ + Lipid A Disaccharide + UDP C9H11N2O12P2  (cytosol)

187. Tetraacyldisaccharide 4'kinase, EC 2.7.1.130
   ATP C10H12N5O13P3 + Lipid A Disaccharide -> ADP C10H12N5O10P2 + H+ + 2,3,2'3'-Tetrakis(beta-hydroxymyristoyl)-D-glucosaminyl-1,6-beta-D-glucosamine 1,4'-bisphosphate  (cytosol)

188. 3-deoxy-D-manno-octulosonic acid transferase, EC 2.4.99.12
   CMP-3-deoxy-D-manno-octulosonate + 2,3,2'3'-Tetrakis(beta-hydroxymyristoyl)-D-glucosaminyl-1,6-beta-D-glucosamine 1,4'-bisphosphate -> CMP + H+ + KDO-lipid IV(A)  (cytosol)

189. 3-deoxy-D-manno-octulosonic acid transferase, EC 2.4.99.13
   CMP-3-deoxy-D-manno-octulosonate + KDO-lipid IV(A) -> CMP + H+ + KDO(2)-lipid IV(A)  (cytosol)

190. ribonucleoside-diphosphate reductase (UDP), EC 1.17.4.1
   Reduced thioredoxin + UDP C9H11N2O12P2 -> DUDP C9H11N2O11P2 + H2O + Oxidized thioredoxin  (cytosol)

191. nucleoside-diphosphate kinase (ATP:dUDP), EC 2.7.4.6
   ATP C10H12N5O13P3 + DUDP C9H11N2O11P2 <-> ADP C10H12N5O10P2 + DUTP C9H11N2O14P3  (cytosol)

192. dUTP diphosphatase, EC 3.6.1.-, 3.6.1.23, 3.6.1.9
   DUTP C9H11N2O14P3 + H2O -> DUMP + H+ + Diphosphate  (cytosol)

193. uridylate kinase (dUMP)
   ATP C10H12N5O13P3 + DUMP -> ADP C10H12N5O10P2 + DUDP C9H11N2O11P2  (cytosol)

194. thymidylate synthase, EC 2.1.1.45
   DUMP + 5,10-Methylenetetrahydrofolate -> 7,8-Dihydrofolate + DTMP  (cytosol)

195. dihydrofolate reductase
   7,8-Dihydrofolate + NADP+ <-> Folate + NADPH  (cytosol)

196. dihydrofolate reductase
   Folate + H+ + 2 NADPH <-> 2 NADP+ + 5,6,7,8-Tetrahydrofolate  (cytosol)

197. dihydrofolate reductase, EC 1.5.1.3
   7,8-Dihydrofolate + H+ + NADPH <-> NADP+ + 5,6,7,8-Tetrahydrofolate  (cytosol)

198. dTMP kinase, EC 2.7.4.12, 2.7.4.13, 2.7.4.9
   ATP C10H12N5O13P3 + DTMP <-> ADP C10H12N5O10P2 + DTDP C10H13N2O11P2  (cytosol)

199. nucleoside-diphosphate kinase (ATP:dTDP), EC 2.7.4.6
   ATP C10H12N5O13P3 + DTDP C10H13N2O11P2 <-> ADP C10H12N5O10P2 + DTTP C10H13N2O14P3  (cytosol)

200. glucose-1-phosphate thymidylyltransferase
   DTTP C10H13N2O14P3 + D-Glucose 1-phosphate + H+ -> DTDPglucose + Diphosphate  (cytosol)

201. dTDPglucose 4,6-dehydratase, EC 4.2.1.46
   DTDPglucose -> dtdpddg + H2O  (cytosol)

202. dTDP-4-dehydrorhamnose 3,5-epimerase, EC 5.1.3.13
   dtdpddg <-> dtdpddm  (cytosol)

203. dTDP-4-dehydrorhamnose reductase, EC 1.1.1.133
   DTDP 6 deoxy L mannose + NADP+ <-> dtdpddm + H+ + NADPH  (cytosol)

204. adenosine 5'-phosphosulfate reductase;
   Adenosine 5'-phosphosulfate + Reduced thioredoxin <-> AMP + 2 H+ + Sulfite + Oxidized thioredoxin  (cytosol)

205. sulfite reductase (NADPH2), EC 1.8.1.2
   3 H2O + Hydrogen sulfide + 3 NADP+ <-> 4 H+ + 3 NADPH + Sulfite  (cytosol)

206. thioredoxin reductase (NADPH), EC 1.6.4.5, 1.8.1.9
   H+ + NADPH + Oxidized thioredoxin -> NADP+ + Reduced thioredoxin  (cytosol)

207. L-methionine-S-oxide reductase (trdrd)
   L Methionine S oxide C5H11NO3S + Reduced thioredoxin -> H2O + met-L + Oxidized thioredoxin  (cytosol)

208. L-methionine S-oxide reductase (H2O2)
   Hydrogen peroxide + met-L -> H2O + L Methionine S oxide C5H11NO3S  (cytosol)

209. methionine adenosyltransferase, EC 2.5.1.6
   ATP C10H12N5O13P3 + H2O + met-L -> S-Adenosyl-L-methionine + Phosphate + Diphosphate  (cytosol)

210. Adenosylmethionine decarboxylase, EC 4.1.1.50
   S-Adenosyl-L-methionine + H+ <-> S-Adenosylmethioninamine + CO2  (cytosol)

211. spermidine synthase, EC 2.5.1.16
   S-Adenosylmethioninamine + Putrescine -> 5-Methylthioadenosine + H+ + Spermidine  (cytosol)

212. 5'-methylthioadenosine phosphorylase, EC 2.4.2.28
   5-Methylthioadenosine + Phosphate -> 5-Methylthio-5-deoxy-D-ribose 1-phosphate + Adenine  (cytosol)

213. 5-methylthioribose-1-phosphate isomerase, EC 5.3.1.23
   5-Methylthio-5-deoxy-D-ribose 1-phosphate <-> 5-Methylthio-5-deoxy-D-ribulose 1-phosphate  (cytosol)

214. 5-Methylthio-5-deoxy-D-ribulose 1-phosphate dehydratase, EC 4.2.1.109
   5-Methylthio-5-deoxy-D-ribulose 1-phosphate -> 2,3-diketo-5-methylthio-1-phosphopentane + H2O  (cytosol)

215. 2,3-diketo-5-methylthio-1-phosphopentane degradation reaction
   2,3-diketo-5-methylthio-1-phosphopentane + 3 H2O -> 2-keto-4-methylthiobutyrate + Formate + 6 H+ + Phosphate  (cytosol)

216. adenine deaminase, EC 3.5.4.2
   Adenine + H2O + H+ -> Hypoxanthine + Ammonium  (cytosol)

217. adenine phosphoribosyltransferase, EC 2.4.2.7, 2.4.2.8
   Adenine + 5-Phospho-alpha-D-ribose 1-diphosphate -> AMP + Diphosphate  (cytosol)

218. adenosylmethionine-8-amino-7-oxononanoate transaminase
   8-Amino-7-oxononanoate + S-Adenosyl-L-methionine <-> S-Adenosyl-4-methylthio-2-oxobutanoate + 7,8-Diaminononanoate  (cytosol)

219. Oxygen Independent coproporphyrinogen-III oxidase
   2 S-Adenosyl-L-methionine + Coproporphyrinogen III + 2 fdxo-4:2 + 2 NADPH -> 2 CO2 + 2 dad-5 + 2 fdxr-4:2 + 2 H+ + 2 met-L + 2 NADP+ + Protoporphyrinogen IX  (cytosol)

220. 4-hydroxybenzoylCoA reducatse
   4hbcoa + fdxr-4:2 + 2 H+ -> Benzoyl-CoA + fdxo-4:2 + H2O  (cytosol)

221. benzoate CoA ligase, EC 6.2.1.25
   ATP C10H12N5O13P3 + Benzoate + CoA <-> AMP + Benzoyl-CoA + Diphosphate  (cytosol)

222. benzoylCoA reductase
   2 ATP C10H12N5O13P3 + Benzoyl-CoA + 2 H2O + NADH <-> 2 ADP C10H12N5O10P2 + Cyclohexa-1,5-dienecarbonyl-CoA + H+ + NAD+ + 2 Phosphate  (cytosol)

223. Cyclohexa-1,5-dienecarbonyl-CoA hydro-lyase, EC 4.2.1.100
   Cyclohexa-1,5-dienecarbonyl-CoA + H2O <-> 6-Hydroxycyclohex-1-ene-1-carboxyl-CoA  (cytosol)

224. 6-hydroxycyclohex-1-ene-1-carbonyl CoA dehydrogenase, EC 1.1.1.368
   6-Hydroxycyclohex-1-ene-1-carboxyl-CoA + NAD+ <-> 6-oxocyclohex-1-ene-1-carboxyl-CoA + H+ + NADH  (cytosol)

225. 6-oxo-cyclohex-1-ene-carbonyl-CoA hydrolase, EC 3.7.1.21
   6-oxocyclohex-1-ene-1-carboxyl-CoA + 2 H2O <-> 3-Hydroxypimelyl-CoA + H+  (cytosol)

226. 3-hydroxypimeloyl-CoA dehydrogenase, EC 1.1.1.259, 1.1.1.35
   3-Hydroxypimelyl-CoA + NAD+ <-> 3-Oxopimeloyl-CoA + H+ + NADH  (cytosol)

227. Methionyl-tRNA synthetase, EC 6.1.1.10
   ATP C10H12N5O13P3 + met-L + TRNA(Met) -> AMP + L-Methionyl-tRNA (Met) + Diphosphate  (cytosol)

228. Methionyl-tRNA formyltransferase, EC 2.1.2.9
   10-Formyltetrahydrofolate + L-Methionyl-tRNA (Met) -> N-Formylmethionyl-tRNA + 5,6,7,8-Tetrahydrofolate  (cytosol)

229. amine oxidase (copper-containing )
   H2O + met-L + O2 -> 4-Methylthio-2-oxobutanoate + Hydrogen peroxide + Ammonium  (cytosol)

230. protoporphyrinogen oxidase, EC 1.3.3.4
   1.5 O2 + Protoporphyrinogen IX -> 3 H2O + Protoporphyrin  (cytosol)

231. Heme B synthesis reaction, EC 4.99.1.1
   Fe2+ + Protoporphyrin -> H+ + Protoheme  (cytosol)

232. Heme O synthase, EC 2.5.1.-
   Farnesyl diphosphate + H2O + Protoheme -> H+ + Heme O + Diphosphate  (cytosol)

233. uroporphyrinogen methyltransferase, EC 2.1.1.107
   2 S-Adenosyl-L-methionine + Uroporphyrinogen III -> 2 S-Adenosyl-L-homocysteine + 2 H+ + Dihydrosirohydrochlorin C42H40N4O16  (cytosol)

234. adenosylhomocysteine nucleosidase, EC 3.2.2.9
   S-Adenosyl-L-homocysteine + H2O -> Adenine + S-Ribosyl-L-homocysteine  (cytosol)

235. S-ribosylhomocysteine cleavage enzyme, EC 4.4.1.21
   S-Ribosyl-L-homocysteine -> 4,5-dihydroxy-2,3-pentanedione + hcys-L  (cytosol)

236. 4,5-dihydroxy-2,3-pentanedione cyclization (spontaneous)
   4,5-dihydroxy-2,3-pentanedione -> H2O + 4-hydroxy-5-methyl-3(2H)-furanone  (cytosol)

237. methionine synthase, EC 2.1.1.13
   5-Methyltetrahydrofolate + hcys-L -> H+ + met-L + 5,6,7,8-Tetrahydrofolate  (cytosol)

238. sirohydrochlorin cobaltochelatase, EC 4.99.1.3
   Co2+ + 0.5 NAD+ + Dihydrosirohydrochlorin C42H40N4O16 -> Cobalt-precorrin-2 + 2.5 H+ + 0.5 NADH  (cytosol)

239. phosphoadenylyl-sulfate reductase (thioredoxin), EC 1.8.4.8
   3'-Phosphoadenylyl sulfate + Reduced thioredoxin -> 2 H+ + Adenosine 3',5'-bisphosphate + Sulfite + Oxidized thioredoxin  (cytosol)

240. ribonucleoside-diphosphate reductase (ADP), EC 1.17.4.1
   ADP C10H12N5O10P2 + Reduced thioredoxin -> DADP C10H12N5O9P2 + H2O + Oxidized thioredoxin  (cytosol)

241. deoxyadenylate kinase, EC 2.7.4.11, 2.7.4.13, 2.7.4.3
   ATP C10H12N5O13P3 + DAMP <-> ADP C10H12N5O10P2 + DADP C10H12N5O9P2  (cytosol)

242. nucleoside-diphosphate kinase (ATP:dADP), EC 2.7.4.6
   ATP C10H12N5O13P3 + DADP C10H12N5O9P2 <-> ADP C10H12N5O10P2 + DATP C10H12N5O12P3  (cytosol)

243. ribonucleoside-diphosphate reductase (GDP), EC 1.17.4.1
   GDP C10H12N5O11P2 + Reduced thioredoxin -> DGDP C10H12N5O10P2 + H2O + Oxidized thioredoxin  (cytosol)

244. deoxyguanylate kinase (dGMP:ATP), EC 2.7.4.12, 2.7.4.13, 2.7.4.8
   ATP C10H12N5O13P3 + DGMP <-> ADP C10H12N5O10P2 + DGDP C10H12N5O10P2  (cytosol)

245. nucleoside-diphosphate kinase (ATP:dGDP), EC 2.7.4.6
   ATP C10H12N5O13P3 + DGDP C10H12N5O10P2 <-> ADP C10H12N5O10P2 + DGTP C10H12N5O13P3  (cytosol)

246. dGTPase
   DGTP C10H12N5O13P3 + H2O -> Deoxyguanosine + Inorganic triphosphate  (cytosol)

247. ribonucleoside-diphosphate reductase (CDP), EC 1.17.4.1
   CDP C9H12N3O11P2 + Reduced thioredoxin -> DCDP C9H12N3O10P2 + H2O + Oxidized thioredoxin  (cytosol)

248. cytidylate kinase (dCMP), EC 2.7.4.13, 2.7.4.14, 2.7.4.25
   ATP C10H12N5O13P3 + DCMP <-> ADP C10H12N5O10P2 + DCDP C9H12N3O10P2  (cytosol)

Subsystem: [array([], dtype='<U1')]